AGORA2 Streptococcus pneumoniae SPN034183: Glycine, serine, alanine, and threonine metabolism
Organism: Streptococcus pneumoniae SPN034183
12 reactions and 10 genes.

- L-aspartate + ATP -> 4-Phospho-L-aspartate + ADP in the cytosol. aspartate kinase, irreversible, encoded by 869304.3.471.peg.
- L-Aspartate 4-semialdehyde + NADP+ + phosphate <-> 4-Phospho-L-aspartate + H+ + NADPH in the cytosol. aspartate-semialdehyde dehydrogenase (EC 1.2.1.11), encoded by 869304.3.1071_2.peg.
- Choline sulfate + H2O -> Choline + H+ + sulfate in the cytosol. Choline sulfate sulfohydrolase (EC 3.1.6.6), encoded by SPN034183_RS08605.
- L-homoserine + NAD+ <-> L-Aspartate 4-semialdehyde + H+ + NADH in the cytosol. homoserine dehydrogenase (NADH) (EC 1.1.1.3), encoded by 869304.3.1397.peg.
- L-homoserine + NADP+ <-> L-Aspartate 4-semialdehyde + H+ + NADPH in the cytosol. homoserine dehydrogenase (NADPH) (EC 1.1.1.3), encoded by 869304.3.1397.peg.
- ATP + L-homoserine -> ADP + H+ + O-phosphonato-L-homoserine(2-) in the cytosol. homoserine kinase (EC 2.7.1.39), encoded by 869304.3.1396_6.peg.
- H2O + O-phosphonato-L-homoserine(2-) -> phosphate + L-threonine in the cytosol. Threonine Synthase (EC 4.2.3.1), encoded by 869304.3.2131.peg.
- L-threonine -> 2-Oxobutanoate + Ammonium in the cytosol. L-Threonine Deaminase (EC 4.3.1.19), encoded by 869304.3.509_1.peg.
- 3-Phospho-D-glycerate + NAD+ <-> 3-phosphonatooxypyruvate(3-) + H+ + NADH in the cytosol. 3-Phospho-D-glycerateNAD+ 2-oxidoreductase (EC 1.1.1.95), no gene assigned.
- 3-phosphonatooxypyruvate(3-) + L-glutamate -> 2-Oxoglutarate + O-Phospho-L-serine in the cytosol. Phosphoserine Transaminase (EC 2.6.1.52), no gene assigned.
- H2O + O-Phospho-L-serine -> phosphate + L-serine in the cytosol. Phosphoserine Phosphatase (L-Serine) (EC 3.1.3.3), encoded by 869304.3.1205_4.peg or 869304.3.1206_4.peg.
- L-serine + 5,6,7,8-Tetrahydrofolate <-> Glycine + H2O + 5,10-Methylenetetrahydrofolate in the cytosol. Glycine Hydroxymethyltransferase, Reversible (EC 2.1.2.1), encoded by 869304.3.1080.peg.

Genes: 869304.3.1071_2.peg, 869304.3.471.peg, SPN034183_RS08605, 869304.3.1080.peg, 869304.3.1397.peg, 869304.3.1396_6.peg, 869304.3.1205_4.peg, 869304.3.1206_4.peg, 869304.3.509_1.peg, 869304.3.2131.peg